Exchange and demand reactions in an organism or community that the file does not name
Subsystem of AAA027J17_SEED_model (joshamilton/Hamilton_acI_2017), a genome-scale metabolic model of an organism or community that the file does not name. It holds 50 reactions.

Boundary reactions, extracellular_0, both ways: met-L-ala-L; L-Valine; Ala-Leu; Gly-Cys; Phosphate; Gly-Tyr; Spermidine; Cys-Gly; ala-L-glu-L; gly-asp-L; Ala-His; Gly-Leu; ala-L-asp-L; Maltohexaose; Ala-Gln; L-Isoleucine; NH3; L-Leucine; HYXN; Fe2+; Cl-; gly-glu-L; K+; Gly-Gln; gly-asn-L; Cd2+; Amylotriose; Cytosine; Hg2+; Sulfate; L-alanylglycine; Thiamin; Na+; Gly-Met; Uracil; Cu2+; Pb; Maltose; Gly-Phe; Urea; Putrescine; ala-L-Thr-L; gly-pro-L; Allantoin; Mg; fe3; H2O; CO2; O2.

Boundary reactions, cytosol_0, both ways: Biomass.